Phosphatidate phosphatase PPAPDC1B (gene PPAPDC1B, UniProt Q8NEB5, HMDBP07324, locus 8p11.23); also called Phosphatidic acid phosphatase type 2 domain-containing protein 1B (part 6 of 11)

Organism: Homo sapiens

Associated metabolites:
PA(20:4(5Z,8Z,11Z,14Z)/20:4(6Z,8E,10E,14Z)-2OH(5S,12R)); PA(20:4(5Z,8Z,11Z,14Z)/20:4(7E,9E,11Z,13E)-3OH(5S,6R,15S)); PA(20:4(5Z,8Z,11Z,14Z)/20:4(8Z,11Z,14Z,17Z)); PA(20:4(5Z,8Z,11Z,14Z)/20:4(8Z,11Z,14Z,17Z)-2OH(5S,6R)); PA(20:4(5Z,8Z,11Z,14Z)/20:5(5Z,8Z,10E,14Z,17Z)-OH(12)); PA(20:4(5Z,8Z,11Z,14Z)/20:5(5Z,8Z,11Z,14Z,16E)-OH(18)); PA(20:4(5Z,8Z,11Z,14Z)/20:5(5Z,8Z,11Z,14Z,16E)-OH(18R)); PA(20:4(5Z,8Z,11Z,14Z)/20:5(5Z,8Z,11Z,14Z,17Z)); PA(20:4(5Z,8Z,11Z,14Z)/20:5(6E,8Z,11Z,14Z,17Z)-OH(5)); PA(20:4(5Z,8Z,11Z,14Z)/20:5(7Z,9Z,11E,13E,17Z)-3OH(5,6,15)); PA(20:4(5Z,8Z,11Z,14Z)/22:0); PA(20:4(5Z,8Z,11Z,14Z)/22:1(13Z)); PA(20:4(5Z,8Z,11Z,14Z)/22:2(13Z,16Z)); PA(20:4(5Z,8Z,11Z,14Z)/22:4(7Z,10Z,13Z,16Z)); PA(20:4(5Z,8Z,11Z,14Z)/22:5(4Z,7Z,10Z,13Z,16Z)); PA(20:4(5Z,8Z,11Z,14Z)/22:5(4Z,7Z,10Z,13Z,19Z)-O(16,17)); PA(20:4(5Z,8Z,11Z,14Z)/22:5(7Z,10Z,13Z,16Z,19Z)); PA(20:4(5Z,8Z,11Z,14Z)/22:6(4Z,7Z,10Z,12E,16Z,19Z)-OH(14)); PA(20:4(5Z,8Z,11Z,14Z)/22:6(4Z,7Z,10Z,13E,15E,19Z)-OH(17)); PA(20:4(5Z,8Z,11Z,14Z)/22:6(4Z,7Z,10Z,13Z,16Z,19Z)); PA(20:4(5Z,8Z,11Z,14Z)/22:6(4Z,7Z,11E,13Z,15E,19Z)-2OH(10S,17)); PA(20:4(5Z,8Z,11Z,14Z)/22:6(4Z,8Z,10Z,13Z,16Z,19Z)-OH(7)); PA(20:4(5Z,8Z,11Z,14Z)/22:6(5Z,7Z,10Z,13Z,16Z,19Z)-OH(4)); PA(20:4(5Z,8Z,11Z,14Z)/22:6(5Z,8E,10Z,13Z,15E,19Z)-2OH(7S, 17S)); PA(20:4(5Z,8Z,11Z,14Z)/24:0); PA(20:4(5Z,8Z,11Z,14Z)/24:1(15Z)); PA(20:4(5Z,8Z,11Z,14Z)/5-iso PGF2VI); PA(20:4(5Z,8Z,11Z,14Z)/6 keto-PGF1alpha); PA(20:4(5Z,8Z,11Z,14Z)/LTE4); PA(20:4(5Z,8Z,11Z,14Z)/PGD1); PA(20:4(5Z,8Z,11Z,14Z)/PGD2); PA(20:4(5Z,8Z,11Z,14Z)/PGE1); PA(20:4(5Z,8Z,11Z,14Z)/PGE2); PA(20:4(5Z,8Z,11Z,14Z)/PGF1alpha); PA(20:4(5Z,8Z,11Z,14Z)/PGF2alpha); PA(20:4(5Z,8Z,11Z,14Z)/PGJ2); PA(20:4(5Z,8Z,11Z,14Z)/TXB2); PA(20:4(6E,8Z,11Z,13E)-2OH(5S,15S)/10:0); PA(20:4(6E,8Z,11Z,13E)-2OH(5S,15S)/12:0); PA(20:4(6E,8Z,11Z,13E)-2OH(5S,15S)/13:0); PA(20:4(6E,8Z,11Z,13E)-2OH(5S,15S)/14:0); PA(20:4(6E,8Z,11Z,13E)-2OH(5S,15S)/14:1(9Z)); PA(20:4(6E,8Z,11Z,13E)-2OH(5S,15S)/15:0); PA(20:4(6E,8Z,11Z,13E)-2OH(5S,15S)/16:0); PA(20:4(6E,8Z,11Z,13E)-2OH(5S,15S)/16:1(9Z)); PA(20:4(6E,8Z,11Z,13E)-2OH(5S,15S)/17:0); PA(20:4(6E,8Z,11Z,13E)-2OH(5S,15S)/18:0); PA(20:4(6E,8Z,11Z,13E)-2OH(5S,15S)/18:1(11Z)); PA(20:4(6E,8Z,11Z,13E)-2OH(5S,15S)/18:1(9Z)); PA(20:4(6E,8Z,11Z,13E)-2OH(5S,15S)/18:2(9Z,11Z)); PA(20:4(6E,8Z,11Z,13E)-2OH(5S,15S)/18:2(9Z,12Z)); PA(20:4(6E,8Z,11Z,13E)-2OH(5S,15S)/18:3(6Z,9Z,12Z)); PA(20:4(6E,8Z,11Z,13E)-2OH(5S,15S)/18:3(9Z,12Z,15Z)); PA(20:4(6E,8Z,11Z,13E)-2OH(5S,15S)/18:4(6Z,9Z,12Z,15Z)); PA(20:4(6E,8Z,11Z,13E)-2OH(5S,15S)/19:0); PA(20:4(6E,8Z,11Z,13E)-2OH(5S,15S)/19:2(10Z,13Z)); PA(20:4(6E,8Z,11Z,13E)-2OH(5S,15S)/20:0); PA(20:4(6E,8Z,11Z,13E)-2OH(5S,15S)/20:1(11Z)); PA(20:4(6E,8Z,11Z,13E)-2OH(5S,15S)/20:2(11Z,14Z)); PA(20:4(6E,8Z,11Z,13E)-2OH(5S,15S)/20:3(5Z,8Z,11Z)); PA(20:4(6E,8Z,11Z,13E)-2OH(5S,15S)/20:3(8Z,11Z,14Z)); PA(20:4(6E,8Z,11Z,13E)-2OH(5S,15S)/20:4(5Z,8Z,11Z,14Z)); PA(20:4(6E,8Z,11Z,13E)-2OH(5S,15S)/20:4(8Z,11Z,14Z,17Z)); PA(20:4(6E,8Z,11Z,13E)-2OH(5S,15S)/20:5(5Z,8Z,11Z,14Z,17Z)); PA(20:4(6E,8Z,11Z,13E)-2OH(5S,15S)/21:0); PA(20:4(6E,8Z,11Z,13E)-2OH(5S,15S)/22:0); PA(20:4(6E,8Z,11Z,13E)-2OH(5S,15S)/22:1(13Z)); PA(20:4(6E,8Z,11Z,13E)-2OH(5S,15S)/22:2(13Z,16Z)); PA(20:4(6E,8Z,11Z,13E)-2OH(5S,15S)/22:4(7Z,10Z,13Z,16Z)); PA(20:4(6E,8Z,11Z,13E)-2OH(5S,15S)/22:5(4Z,7Z,10Z,13Z,16Z)); PA(20:4(6E,8Z,11Z,13E)-2OH(5S,15S)/22:5(7Z,10Z,13Z,16Z,19Z)); PA(20:4(6E,8Z,11Z,13E)-2OH(5S,15S)/22:6(4Z,7Z,10Z,13Z,16Z,19Z)); PA(20:4(6E,8Z,11Z,13E)-2OH(5S,15S)/24:0); PA(20:4(6E,8Z,11Z,13E)-2OH(5S,15S)/24:1(15Z)); PA(20:4(6E,8Z,11Z,13E)-2OH(5S,15S)/2:0); PA(20:4(6E,8Z,11Z,13E)-2OH(5S,15S)/8:0); PA(20:4(6E,8Z,11Z,13E)-2OH(5S,15S)/a-13:0); PA(20:4(6E,8Z,11Z,13E)-2OH(5S,15S)/a-15:0); PA(20:4(6E,8Z,11Z,13E)-2OH(5S,15S)/a-17:0); PA(20:4(6E,8Z,11Z,13E)-2OH(5S,15S)/a-21:0); PA(20:4(6E,8Z,11Z,13E)-2OH(5S,15S)/a-25:0); PA(20:4(6E,8Z,11Z,13E)-2OH(5S,15S)/i-12:0); PA(20:4(6E,8Z,11Z,13E)-2OH(5S,15S)/i-13:0); PA(20:4(6E,8Z,11Z,13E)-2OH(5S,15S)/i-14:0); PA(20:4(6E,8Z,11Z,13E)-2OH(5S,15S)/i-15:0); PA(20:4(6E,8Z,11Z,13E)-2OH(5S,15S)/i-16:0); PA(20:4(6E,8Z,11Z,13E)-2OH(5S,15S)/i-17:0); PA(20:4(6E,8Z,11Z,13E)-2OH(5S,15S)/i-18:0); PA(20:4(6E,8Z,11Z,13E)-2OH(5S,15S)/i-19:0); PA(20:4(6E,8Z,11Z,13E)-2OH(5S,15S)/i-20:0); PA(20:4(6E,8Z,11Z,13E)-2OH(5S,15S)/i-21:0); PA(20:4(6E,8Z,11Z,13E)-2OH(5S,15S)/i-22:0); PA(20:4(6E,8Z,11Z,13E)-2OH(5S,15S)/i-24:0); PA(20:4(6E,8Z,11Z,13E)-2OH(5S,15S)/P-16:0); PA(20:4(6E,8Z,11Z,14Z)+=O(5)/10:0); PA(20:4(6E,8Z,11Z,14Z)+=O(5)/12:0); PA(20:4(6E,8Z,11Z,14Z)+=O(5)/13:0); PA(20:4(6E,8Z,11Z,14Z)+=O(5)/14:0); PA(20:4(6E,8Z,11Z,14Z)+=O(5)/14:1(9Z)); PA(20:4(6E,8Z,11Z,14Z)+=O(5)/15:0); PA(20:4(6E,8Z,11Z,14Z)+=O(5)/16:0); PA(20:4(6E,8Z,11Z,14Z)+=O(5)/16:1(9Z)); PA(20:4(6E,8Z,11Z,14Z)+=O(5)/17:0); PA(20:4(6E,8Z,11Z,14Z)+=O(5)/18:0); PA(20:4(6E,8Z,11Z,14Z)+=O(5)/18:1(11Z)); PA(20:4(6E,8Z,11Z,14Z)+=O(5)/18:1(9Z)); PA(20:4(6E,8Z,11Z,14Z)+=O(5)/18:2(9Z,11Z)); PA(20:4(6E,8Z,11Z,14Z)+=O(5)/18:2(9Z,12Z)); PA(20:4(6E,8Z,11Z,14Z)+=O(5)/18:3(6Z,9Z,12Z)); PA(20:4(6E,8Z,11Z,14Z)+=O(5)/18:3(9Z,12Z,15Z)); PA(20:4(6E,8Z,11Z,14Z)+=O(5)/18:4(6Z,9Z,12Z,15Z)); PA(20:4(6E,8Z,11Z,14Z)+=O(5)/19:0); PA(20:4(6E,8Z,11Z,14Z)+=O(5)/19:2(10Z,13Z)); PA(20:4(6E,8Z,11Z,14Z)+=O(5)/20:0); PA(20:4(6E,8Z,11Z,14Z)+=O(5)/20:1(11Z)); PA(20:4(6E,8Z,11Z,14Z)+=O(5)/20:2(11Z,14Z)); PA(20:4(6E,8Z,11Z,14Z)+=O(5)/20:3(5Z,8Z,11Z)); PA(20:4(6E,8Z,11Z,14Z)+=O(5)/20:3(8Z,11Z,14Z)); PA(20:4(6E,8Z,11Z,14Z)+=O(5)/20:4(5Z,8Z,11Z,14Z)); PA(20:4(6E,8Z,11Z,14Z)+=O(5)/20:4(8Z,11Z,14Z,17Z)); PA(20:4(6E,8Z,11Z,14Z)+=O(5)/20:5(5Z,8Z,11Z,14Z,17Z)); PA(20:4(6E,8Z,11Z,14Z)+=O(5)/21:0); PA(20:4(6E,8Z,11Z,14Z)+=O(5)/22:0); PA(20:4(6E,8Z,11Z,14Z)+=O(5)/22:1(13Z)); PA(20:4(6E,8Z,11Z,14Z)+=O(5)/22:2(13Z,16Z)); PA(20:4(6E,8Z,11Z,14Z)+=O(5)/22:4(7Z,10Z,13Z,16Z)); PA(20:4(6E,8Z,11Z,14Z)+=O(5)/22:5(4Z,7Z,10Z,13Z,16Z)); PA(20:4(6E,8Z,11Z,14Z)+=O(5)/22:5(7Z,10Z,13Z,16Z,19Z)); PA(20:4(6E,8Z,11Z,14Z)+=O(5)/22:6(4Z,7Z,10Z,13Z,16Z,19Z)); PA(20:4(6E,8Z,11Z,14Z)+=O(5)/24:0); PA(20:4(6E,8Z,11Z,14Z)+=O(5)/24:1(15Z)); PA(20:4(6E,8Z,11Z,14Z)+=O(5)/2:0); PA(20:4(6E,8Z,11Z,14Z)+=O(5)/8:0); PA(20:4(6E,8Z,11Z,14Z)+=O(5)/a-13:0); PA(20:4(6E,8Z,11Z,14Z)+=O(5)/a-15:0); PA(20:4(6E,8Z,11Z,14Z)+=O(5)/a-17:0); PA(20:4(6E,8Z,11Z,14Z)+=O(5)/a-21:0); PA(20:4(6E,8Z,11Z,14Z)+=O(5)/a-25:0); PA(20:4(6E,8Z,11Z,14Z)+=O(5)/i-12:0); PA(20:4(6E,8Z,11Z,14Z)+=O(5)/i-13:0); PA(20:4(6E,8Z,11Z,14Z)+=O(5)/i-14:0); PA(20:4(6E,8Z,11Z,14Z)+=O(5)/i-15:0); PA(20:4(6E,8Z,11Z,14Z)+=O(5)/i-16:0); PA(20:4(6E,8Z,11Z,14Z)+=O(5)/i-17:0); PA(20:4(6E,8Z,11Z,14Z)+=O(5)/i-18:0); PA(20:4(6E,8Z,11Z,14Z)+=O(5)/i-19:0); PA(20:4(6E,8Z,11Z,14Z)+=O(5)/i-20:0); PA(20:4(6E,8Z,11Z,14Z)+=O(5)/i-21:0); PA(20:4(6E,8Z,11Z,14Z)+=O(5)/i-22:0); PA(20:4(6E,8Z,11Z,14Z)+=O(5)/i-24:0); PA(20:4(6E,8Z,11Z,14Z)+=O(5)/P-16:0); PA(20:4(6E,8Z,11Z,14Z)-OH(5S)/10:0); PA(20:4(6E,8Z,11Z,14Z)-OH(5S)/12:0); PA(20:4(6E,8Z,11Z,14Z)-OH(5S)/13:0); PA(20:4(6E,8Z,11Z,14Z)-OH(5S)/14:0); PA(20:4(6E,8Z,11Z,14Z)-OH(5S)/14:1(9Z)); PA(20:4(6E,8Z,11Z,14Z)-OH(5S)/15:0); PA(20:4(6E,8Z,11Z,14Z)-OH(5S)/16:0); PA(20:4(6E,8Z,11Z,14Z)-OH(5S)/16:1(9Z)); PA(20:4(6E,8Z,11Z,14Z)-OH(5S)/17:0); PA(20:4(6E,8Z,11Z,14Z)-OH(5S)/18:0); PA(20:4(6E,8Z,11Z,14Z)-OH(5S)/18:1(11Z)); PA(20:4(6E,8Z,11Z,14Z)-OH(5S)/18:1(9Z)); PA(20:4(6E,8Z,11Z,14Z)-OH(5S)/18:2(9Z,11Z)); PA(20:4(6E,8Z,11Z,14Z)-OH(5S)/18:2(9Z,12Z)); PA(20:4(6E,8Z,11Z,14Z)-OH(5S)/18:3(6Z,9Z,12Z)); PA(20:4(6E,8Z,11Z,14Z)-OH(5S)/18:3(9Z,12Z,15Z)); PA(20:4(6E,8Z,11Z,14Z)-OH(5S)/18:4(6Z,9Z,12Z,15Z)); PA(20:4(6E,8Z,11Z,14Z)-OH(5S)/19:0); PA(20:4(6E,8Z,11Z,14Z)-OH(5S)/19:2(10Z,13Z)); PA(20:4(6E,8Z,11Z,14Z)-OH(5S)/20:0); PA(20:4(6E,8Z,11Z,14Z)-OH(5S)/20:1(11Z)); PA(20:4(6E,8Z,11Z,14Z)-OH(5S)/20:2(11Z,14Z)); PA(20:4(6E,8Z,11Z,14Z)-OH(5S)/20:3(5Z,8Z,11Z)); PA(20:4(6E,8Z,11Z,14Z)-OH(5S)/20:3(8Z,11Z,14Z)); PA(20:4(6E,8Z,11Z,14Z)-OH(5S)/20:4(5Z,8Z,11Z,14Z)); PA(20:4(6E,8Z,11Z,14Z)-OH(5S)/20:4(8Z,11Z,14Z,17Z)); PA(20:4(6E,8Z,11Z,14Z)-OH(5S)/20:5(5Z,8Z,11Z,14Z,17Z)); PA(20:4(6E,8Z,11Z,14Z)-OH(5S)/21:0); PA(20:4(6E,8Z,11Z,14Z)-OH(5S)/22:0); PA(20:4(6E,8Z,11Z,14Z)-OH(5S)/22:1(13Z)); PA(20:4(6E,8Z,11Z,14Z)-OH(5S)/22:2(13Z,16Z)); PA(20:4(6E,8Z,11Z,14Z)-OH(5S)/22:4(7Z,10Z,13Z,16Z)); PA(20:4(6E,8Z,11Z,14Z)-OH(5S)/22:5(4Z,7Z,10Z,13Z,16Z)); PA(20:4(6E,8Z,11Z,14Z)-OH(5S)/22:5(7Z,10Z,13Z,16Z,19Z)); PA(20:4(6E,8Z,11Z,14Z)-OH(5S)/22:6(4Z,7Z,10Z,13Z,16Z,19Z)); PA(20:4(6E,8Z,11Z,14Z)-OH(5S)/24:0); PA(20:4(6E,8Z,11Z,14Z)-OH(5S)/24:1(15Z)); PA(20:4(6E,8Z,11Z,14Z)-OH(5S)/2:0); PA(20:4(6E,8Z,11Z,14Z)-OH(5S)/8:0); PA(20:4(6E,8Z,11Z,14Z)-OH(5S)/a-13:0); PA(20:4(6E,8Z,11Z,14Z)-OH(5S)/a-15:0); PA(20:4(6E,8Z,11Z,14Z)-OH(5S)/a-17:0); PA(20:4(6E,8Z,11Z,14Z)-OH(5S)/a-21:0); PA(20:4(6E,8Z,11Z,14Z)-OH(5S)/a-25:0); PA(20:4(6E,8Z,11Z,14Z)-OH(5S)/i-12:0); PA(20:4(6E,8Z,11Z,14Z)-OH(5S)/i-13:0); PA(20:4(6E,8Z,11Z,14Z)-OH(5S)/i-14:0); PA(20:4(6E,8Z,11Z,14Z)-OH(5S)/i-15:0); PA(20:4(6E,8Z,11Z,14Z)-OH(5S)/i-16:0); PA(20:4(6E,8Z,11Z,14Z)-OH(5S)/i-17:0); PA(20:4(6E,8Z,11Z,14Z)-OH(5S)/i-18:0); PA(20:4(6E,8Z,11Z,14Z)-OH(5S)/i-19:0); PA(20:4(6E,8Z,11Z,14Z)-OH(5S)/i-20:0); PA(20:4(6E,8Z,11Z,14Z)-OH(5S)/i-21:0); PA(20:4(6E,8Z,11Z,14Z)-OH(5S)/i-22:0); PA(20:4(6E,8Z,11Z,14Z)-OH(5S)/i-24:0); PA(20:4(6E,8Z,11Z,14Z)-OH(5S)/P-16:0); PA(20:4(6Z,8E,10E,14Z)-2OH(5S,12R)/10:0); PA(20:4(6Z,8E,10E,14Z)-2OH(5S,12R)/12:0); PA(20:4(6Z,8E,10E,14Z)-2OH(5S,12R)/13:0); PA(20:4(6Z,8E,10E,14Z)-2OH(5S,12R)/14:0); PA(20:4(6Z,8E,10E,14Z)-2OH(5S,12R)/14:1(9Z)); PA(20:4(6Z,8E,10E,14Z)-2OH(5S,12R)/15:0); PA(20:4(6Z,8E,10E,14Z)-2OH(5S,12R)/16:0); PA(20:4(6Z,8E,10E,14Z)-2OH(5S,12R)/16:1(9Z)); PA(20:4(6Z,8E,10E,14Z)-2OH(5S,12R)/17:0); PA(20:4(6Z,8E,10E,14Z)-2OH(5S,12R)/18:0); PA(20:4(6Z,8E,10E,14Z)-2OH(5S,12R)/18:1(11Z)); PA(20:4(6Z,8E,10E,14Z)-2OH(5S,12R)/18:1(9Z)); PA(20:4(6Z,8E,10E,14Z)-2OH(5S,12R)/18:2(9Z,11Z)); PA(20:4(6Z,8E,10E,14Z)-2OH(5S,12R)/18:2(9Z,12Z)); PA(20:4(6Z,8E,10E,14Z)-2OH(5S,12R)/18:3(6Z,9Z,12Z)); PA(20:4(6Z,8E,10E,14Z)-2OH(5S,12R)/18:3(9Z,12Z,15Z)); PA(20:4(6Z,8E,10E,14Z)-2OH(5S,12R)/18:4(6Z,9Z,12Z,15Z)); PA(20:4(6Z,8E,10E,14Z)-2OH(5S,12R)/19:0); PA(20:4(6Z,8E,10E,14Z)-2OH(5S,12R)/19:2(10Z,13Z)); PA(20:4(6Z,8E,10E,14Z)-2OH(5S,12R)/20:0); PA(20:4(6Z,8E,10E,14Z)-2OH(5S,12R)/20:1(11Z)); PA(20:4(6Z,8E,10E,14Z)-2OH(5S,12R)/20:2(11Z,14Z)); PA(20:4(6Z,8E,10E,14Z)-2OH(5S,12R)/20:3(5Z,8Z,11Z)); PA(20:4(6Z,8E,10E,14Z)-2OH(5S,12R)/20:3(8Z,11Z,14Z)); PA(20:4(6Z,8E,10E,14Z)-2OH(5S,12R)/20:4(5Z,8Z,11Z,14Z)); PA(20:4(6Z,8E,10E,14Z)-2OH(5S,12R)/20:4(8Z,11Z,14Z,17Z)); PA(20:4(6Z,8E,10E,14Z)-2OH(5S,12R)/20:5(5Z,8Z,11Z,14Z,17Z)); PA(20:4(6Z,8E,10E,14Z)-2OH(5S,12R)/21:0); PA(20:4(6Z,8E,10E,14Z)-2OH(5S,12R)/22:0); PA(20:4(6Z,8E,10E,14Z)-2OH(5S,12R)/22:1(13Z)); PA(20:4(6Z,8E,10E,14Z)-2OH(5S,12R)/22:2(13Z,16Z)); PA(20:4(6Z,8E,10E,14Z)-2OH(5S,12R)/22:4(7Z,10Z,13Z,16Z)); PA(20:4(6Z,8E,10E,14Z)-2OH(5S,12R)/22:5(4Z,7Z,10Z,13Z,16Z)); PA(20:4(6Z,8E,10E,14Z)-2OH(5S,12R)/22:5(7Z,10Z,13Z,16Z,19Z)); PA(20:4(6Z,8E,10E,14Z)-2OH(5S,12R)/22:6(4Z,7Z,10Z,13Z,16Z,19Z)); PA(20:4(6Z,8E,10E,14Z)-2OH(5S,12R)/24:0); PA(20:4(6Z,8E,10E,14Z)-2OH(5S,12R)/24:1(15Z)); PA(20:4(6Z,8E,10E,14Z)-2OH(5S,12R)/2:0); PA(20:4(6Z,8E,10E,14Z)-2OH(5S,12R)/8:0); PA(20:4(6Z,8E,10E,14Z)-2OH(5S,12R)/a-13:0); PA(20:4(6Z,8E,10E,14Z)-2OH(5S,12R)/a-15:0); PA(20:4(6Z,8E,10E,14Z)-2OH(5S,12R)/a-17:0); PA(20:4(6Z,8E,10E,14Z)-2OH(5S,12R)/a-21:0); PA(20:4(6Z,8E,10E,14Z)-2OH(5S,12R)/a-25:0); PA(20:4(6Z,8E,10E,14Z)-2OH(5S,12R)/i-12:0); PA(20:4(6Z,8E,10E,14Z)-2OH(5S,12R)/i-13:0); PA(20:4(6Z,8E,10E,14Z)-2OH(5S,12R)/i-14:0); PA(20:4(6Z,8E,10E,14Z)-2OH(5S,12R)/i-15:0); PA(20:4(6Z,8E,10E,14Z)-2OH(5S,12R)/i-16:0); PA(20:4(6Z,8E,10E,14Z)-2OH(5S,12R)/i-17:0); PA(20:4(6Z,8E,10E,14Z)-2OH(5S,12R)/i-18:0); PA(20:4(6Z,8E,10E,14Z)-2OH(5S,12R)/i-19:0); PA(20:4(6Z,8E,10E,14Z)-2OH(5S,12R)/i-20:0); PA(20:4(6Z,8E,10E,14Z)-2OH(5S,12R)/i-21:0); PA(20:4(6Z,8E,10E,14Z)-2OH(5S,12R)/i-22:0); PA(20:4(6Z,8E,10E,14Z)-2OH(5S,12R)/i-24:0); PA(20:4(6Z,8E,10E,14Z)-2OH(5S,12R)/P-16:0); PA(20:4(7E,9E,11Z,13E)-3OH(5S,6R,15S)/10:0); PA(20:4(7E,9E,11Z,13E)-3OH(5S,6R,15S)/12:0); PA(20:4(7E,9E,11Z,13E)-3OH(5S,6R,15S)/13:0); PA(20:4(7E,9E,11Z,13E)-3OH(5S,6R,15S)/14:0); PA(20:4(7E,9E,11Z,13E)-3OH(5S,6R,15S)/14:1(9Z)); PA(20:4(7E,9E,11Z,13E)-3OH(5S,6R,15S)/15:0); PA(20:4(7E,9E,11Z,13E)-3OH(5S,6R,15S)/16:0); PA(20:4(7E,9E,11Z,13E)-3OH(5S,6R,15S)/16:1(9Z)); PA(20:4(7E,9E,11Z,13E)-3OH(5S,6R,15S)/17:0); PA(20:4(7E,9E,11Z,13E)-3OH(5S,6R,15S)/18:0); PA(20:4(7E,9E,11Z,13E)-3OH(5S,6R,15S)/18:1(11Z)); PA(20:4(7E,9E,11Z,13E)-3OH(5S,6R,15S)/18:1(9Z)); PA(20:4(7E,9E,11Z,13E)-3OH(5S,6R,15S)/18:2(9Z,11Z)); PA(20:4(7E,9E,11Z,13E)-3OH(5S,6R,15S)/18:2(9Z,12Z)); PA(20:4(7E,9E,11Z,13E)-3OH(5S,6R,15S)/18:3(6Z,9Z,12Z)); PA(20:4(7E,9E,11Z,13E)-3OH(5S,6R,15S)/18:3(9Z,12Z,15Z)); PA(20:4(7E,9E,11Z,13E)-3OH(5S,6R,15S)/18:4(6Z,9Z,12Z,15Z)); PA(20:4(7E,9E,11Z,13E)-3OH(5S,6R,15S)/19:0); PA(20:4(7E,9E,11Z,13E)-3OH(5S,6R,15S)/19:2(10Z,13Z)); PA(20:4(7E,9E,11Z,13E)-3OH(5S,6R,15S)/20:0); PA(20:4(7E,9E,11Z,13E)-3OH(5S,6R,15S)/20:1(11Z)); PA(20:4(7E,9E,11Z,13E)-3OH(5S,6R,15S)/20:2(11Z,14Z)); PA(20:4(7E,9E,11Z,13E)-3OH(5S,6R,15S)/20:3(5Z,8Z,11Z)); PA(20:4(7E,9E,11Z,13E)-3OH(5S,6R,15S)/20:3(8Z,11Z,14Z)); PA(20:4(7E,9E,11Z,13E)-3OH(5S,6R,15S)/20:4(5Z,8Z,11Z,14Z)); PA(20:4(7E,9E,11Z,13E)-3OH(5S,6R,15S)/20:4(8Z,11Z,14Z,17Z)); PA(20:4(7E,9E,11Z,13E)-3OH(5S,6R,15S)/20:5(5Z,8Z,11Z,14Z,17Z)); PA(20:4(7E,9E,11Z,13E)-3OH(5S,6R,15S)/21:0); PA(20:4(7E,9E,11Z,13E)-3OH(5S,6R,15S)/22:0); PA(20:4(7E,9E,11Z,13E)-3OH(5S,6R,15S)/22:1(13Z)); PA(20:4(7E,9E,11Z,13E)-3OH(5S,6R,15S)/22:2(13Z,16Z)); PA(20:4(7E,9E,11Z,13E)-3OH(5S,6R,15S)/22:4(7Z,10Z,13Z,16Z)); PA(20:4(7E,9E,11Z,13E)-3OH(5S,6R,15S)/22:5(4Z,7Z,10Z,13Z,16Z)); PA(20:4(7E,9E,11Z,13E)-3OH(5S,6R,15S)/22:5(7Z,10Z,13Z,16Z,19Z)); PA(20:4(7E,9E,11Z,13E)-3OH(5S,6R,15S)/22:6(4Z,7Z,10Z,13Z,16Z,19Z)); PA(20:4(7E,9E,11Z,13E)-3OH(5S,6R,15S)/24:0); PA(20:4(7E,9E,11Z,13E)-3OH(5S,6R,15S)/24:1(15Z)); PA(20:4(7E,9E,11Z,13E)-3OH(5S,6R,15S)/2:0); PA(20:4(7E,9E,11Z,13E)-3OH(5S,6R,15S)/8:0); PA(20:4(7E,9E,11Z,13E)-3OH(5S,6R,15S)/a-13:0); PA(20:4(7E,9E,11Z,13E)-3OH(5S,6R,15S)/a-15:0); PA(20:4(7E,9E,11Z,13E)-3OH(5S,6R,15S)/a-17:0); PA(20:4(7E,9E,11Z,13E)-3OH(5S,6R,15S)/a-21:0); PA(20:4(7E,9E,11Z,13E)-3OH(5S,6R,15S)/a-25:0); PA(20:4(7E,9E,11Z,13E)-3OH(5S,6R,15S)/i-12:0); PA(20:4(7E,9E,11Z,13E)-3OH(5S,6R,15S)/i-13:0); PA(20:4(7E,9E,11Z,13E)-3OH(5S,6R,15S)/i-14:0); PA(20:4(7E,9E,11Z,13E)-3OH(5S,6R,15S)/i-15:0); PA(20:4(7E,9E,11Z,13E)-3OH(5S,6R,15S)/i-16:0); PA(20:4(7E,9E,11Z,13E)-3OH(5S,6R,15S)/i-17:0); PA(20:4(7E,9E,11Z,13E)-3OH(5S,6R,15S)/i-18:0); PA(20:4(7E,9E,11Z,13E)-3OH(5S,6R,15S)/i-19:0); PA(20:4(7E,9E,11Z,13E)-3OH(5S,6R,15S)/i-20:0); PA(20:4(7E,9E,11Z,13E)-3OH(5S,6R,15S)/i-21:0); PA(20:4(7E,9E,11Z,13E)-3OH(5S,6R,15S)/i-22:0); PA(20:4(7E,9E,11Z,13E)-3OH(5S,6R,15S)/i-24:0); PA(20:4(7E,9E,11Z,13E)-3OH(5S,6R,15S)/P-16:0); PA(20:4(8Z,11Z,14Z,17Z)-2OH(5S,6R)/10:0); PA(20:4(8Z,11Z,14Z,17Z)-2OH(5S,6R)/12:0); PA(20:4(8Z,11Z,14Z,17Z)-2OH(5S,6R)/13:0); PA(20:4(8Z,11Z,14Z,17Z)-2OH(5S,6R)/14:0); PA(20:4(8Z,11Z,14Z,17Z)-2OH(5S,6R)/14:1(9Z)); PA(20:4(8Z,11Z,14Z,17Z)-2OH(5S,6R)/15:0); PA(20:4(8Z,11Z,14Z,17Z)-2OH(5S,6R)/16:0); PA(20:4(8Z,11Z,14Z,17Z)-2OH(5S,6R)/16:1(9Z)); PA(20:4(8Z,11Z,14Z,17Z)-2OH(5S,6R)/17:0); PA(20:4(8Z,11Z,14Z,17Z)-2OH(5S,6R)/18:0); PA(20:4(8Z,11Z,14Z,17Z)-2OH(5S,6R)/18:1(11Z)); PA(20:4(8Z,11Z,14Z,17Z)-2OH(5S,6R)/18:1(9Z)); PA(20:4(8Z,11Z,14Z,17Z)-2OH(5S,6R)/18:2(9Z,11Z)); PA(20:4(8Z,11Z,14Z,17Z)-2OH(5S,6R)/18:2(9Z,12Z)); PA(20:4(8Z,11Z,14Z,17Z)-2OH(5S,6R)/18:3(6Z,9Z,12Z)); PA(20:4(8Z,11Z,14Z,17Z)-2OH(5S,6R)/18:3(9Z,12Z,15Z)); PA(20:4(8Z,11Z,14Z,17Z)-2OH(5S,6R)/18:4(6Z,9Z,12Z,15Z)); PA(20:4(8Z,11Z,14Z,17Z)-2OH(5S,6R)/19:0); PA(20:4(8Z,11Z,14Z,17Z)-2OH(5S,6R)/19:2(10Z,13Z)); PA(20:4(8Z,11Z,14Z,17Z)-2OH(5S,6R)/20:0); PA(20:4(8Z,11Z,14Z,17Z)-2OH(5S,6R)/20:1(11Z)); PA(20:4(8Z,11Z,14Z,17Z)-2OH(5S,6R)/20:2(11Z,14Z)); PA(20:4(8Z,11Z,14Z,17Z)-2OH(5S,6R)/20:3(5Z,8Z,11Z)); PA(20:4(8Z,11Z,14Z,17Z)-2OH(5S,6R)/20:3(8Z,11Z,14Z)); PA(20:4(8Z,11Z,14Z,17Z)-2OH(5S,6R)/20:4(5Z,8Z,11Z,14Z)); PA(20:4(8Z,11Z,14Z,17Z)-2OH(5S,6R)/20:4(8Z,11Z,14Z,17Z)); PA(20:4(8Z,11Z,14Z,17Z)-2OH(5S,6R)/20:5(5Z,8Z,11Z,14Z,17Z)); PA(20:4(8Z,11Z,14Z,17Z)-2OH(5S,6R)/21:0); PA(20:4(8Z,11Z,14Z,17Z)-2OH(5S,6R)/22:0); PA(20:4(8Z,11Z,14Z,17Z)-2OH(5S,6R)/22:1(13Z)); PA(20:4(8Z,11Z,14Z,17Z)-2OH(5S,6R)/22:2(13Z,16Z)); PA(20:4(8Z,11Z,14Z,17Z)-2OH(5S,6R)/22:4(7Z,10Z,13Z,16Z)); PA(20:4(8Z,11Z,14Z,17Z)-2OH(5S,6R)/22:5(4Z,7Z,10Z,13Z,16Z)); PA(20:4(8Z,11Z,14Z,17Z)-2OH(5S,6R)/22:5(7Z,10Z,13Z,16Z,19Z)); PA(20:4(8Z,11Z,14Z,17Z)-2OH(5S,6R)/22:6(4Z,7Z,10Z,13Z,16Z,19Z)); PA(20:4(8Z,11Z,14Z,17Z)-2OH(5S,6R)/24:0); PA(20:4(8Z,11Z,14Z,17Z)-2OH(5S,6R)/24:1(15Z)); PA(20:4(8Z,11Z,14Z,17Z)-2OH(5S,6R)/2:0); PA(20:4(8Z,11Z,14Z,17Z)-2OH(5S,6R)/8:0); PA(20:4(8Z,11Z,14Z,17Z)-2OH(5S,6R)/a-13:0); PA(20:4(8Z,11Z,14Z,17Z)-2OH(5S,6R)/a-15:0); PA(20:4(8Z,11Z,14Z,17Z)-2OH(5S,6R)/a-17:0); PA(20:4(8Z,11Z,14Z,17Z)-2OH(5S,6R)/a-21:0); PA(20:4(8Z,11Z,14Z,17Z)-2OH(5S,6R)/a-25:0); PA(20:4(8Z,11Z,14Z,17Z)-2OH(5S,6R)/i-12:0); PA(20:4(8Z,11Z,14Z,17Z)-2OH(5S,6R)/i-13:0); PA(20:4(8Z,11Z,14Z,17Z)-2OH(5S,6R)/i-14:0); PA(20:4(8Z,11Z,14Z,17Z)-2OH(5S,6R)/i-15:0); PA(20:4(8Z,11Z,14Z,17Z)-2OH(5S,6R)/i-16:0); PA(20:4(8Z,11Z,14Z,17Z)-2OH(5S,6R)/i-17:0); PA(20:4(8Z,11Z,14Z,17Z)-2OH(5S,6R)/i-18:0); PA(20:4(8Z,11Z,14Z,17Z)-2OH(5S,6R)/i-19:0); PA(20:4(8Z,11Z,14Z,17Z)-2OH(5S,6R)/i-20:0); PA(20:4(8Z,11Z,14Z,17Z)-2OH(5S,6R)/i-21:0); PA(20:4(8Z,11Z,14Z,17Z)-2OH(5S,6R)/i-22:0); PA(20:4(8Z,11Z,14Z,17Z)-2OH(5S,6R)/i-24:0); PA(20:4(8Z,11Z,14Z,17Z)-2OH(5S,6R)/P-16:0); PA(20:4(8Z,11Z,14Z,17Z)/14:0); PA(20:4(8Z,11Z,14Z,17Z)/14:1(9Z)); PA(20:4(8Z,11Z,14Z,17Z)/15:0); PA(20:4(8Z,11Z,14Z,17Z)/16:0); PA(20:4(8Z,11Z,14Z,17Z)/16:1(9Z)); PA(20:4(8Z,11Z,14Z,17Z)/18:0); PA(20:4(8Z,11Z,14Z,17Z)/18:1(11Z)); PA(20:4(8Z,11Z,14Z,17Z)/18:1(12Z)-2OH(9,10)); PA(20:4(8Z,11Z,14Z,17Z)/18:1(12Z)-O(9S,10R)); PA(20:4(8Z,11Z,14Z,17Z)/18:1(9Z)); PA(20:4(8Z,11Z,14Z,17Z)/18:1(9Z)-O(12,13)); PA(20:4(8Z,11Z,14Z,17Z)/18:2(10E,12Z)+=O(9)); PA(20:4(8Z,11Z,14Z,17Z)/18:2(9Z,11E)+=O(13)); PA(20:4(8Z,11Z,14Z,17Z)/18:2(9Z,12Z)); PA(20:4(8Z,11Z,14Z,17Z)/18:3(10,12,15)-OH(9)); PA(20:4(8Z,11Z,14Z,17Z)/18:3(6Z,9Z,12Z)); PA(20:4(8Z,11Z,14Z,17Z)/18:3(9,11,15)-OH(13)); PA(20:4(8Z,11Z,14Z,17Z)/18:3(9Z,12Z,15Z)); PA(20:4(8Z,11Z,14Z,17Z)/18:4(6Z,9Z,12Z,15Z)); PA(20:4(8Z,11Z,14Z,17Z)/20:0); PA(20:4(8Z,11Z,14Z,17Z)/20:1(11Z)); PA(20:4(8Z,11Z,14Z,17Z)/20:2(11Z,14Z)); PA(20:4(8Z,11Z,14Z,17Z)/20:3(5Z,11Z,14Z)-O(8,9)); PA(20:4(8Z,11Z,14Z,17Z)/20:3(5Z,8Z,11Z)); PA(20:4(8Z,11Z,14Z,17Z)/20:3(5Z,8Z,11Z)-O(14R,15S)); PA(20:4(8Z,11Z,14Z,17Z)/20:3(5Z,8Z,14Z)-O(11S,12R)); PA(20:4(8Z,11Z,14Z,17Z)/20:3(6,8,11)-OH(5)); PA(20:4(8Z,11Z,14Z,17Z)/20:3(8Z,11Z,14Z)); PA(20:4(8Z,11Z,14Z,17Z)/20:3(8Z,11Z,14Z)-2OH(5,6)); PA(20:4(8Z,11Z,14Z,17Z)/20:3(8Z,11Z,14Z)-O(5,6)); PA(20:4(8Z,11Z,14Z,17Z)/20:4(5E,8Z,12Z,14Z)-OH(11R)); PA(20:4(8Z,11Z,14Z,17Z)/20:4(5Z,7E,11Z,14Z)-OH(9)); PA(20:4(8Z,11Z,14Z,17Z)/20:4(5Z,8Z,10E,14Z)-OH(12S)); PA(20:4(8Z,11Z,14Z,17Z)/20:4(5Z,8Z,11Z,13E)+=O(15)); PA(20:4(8Z,11Z,14Z,17Z)/20:4(5Z,8Z,11Z,13E)-OH(15S)); PA(20:4(8Z,11Z,14Z,17Z)/20:4(5Z,8Z,11Z,14Z)); PA(20:4(8Z,11Z,14Z,17Z)/20:4(5Z,8Z,11Z,14Z)-OH(16R)); PA(20:4(8Z,11Z,14Z,17Z)/20:4(5Z,8Z,11Z,14Z)-OH(17)); PA(20:4(8Z,11Z,14Z,17Z)/20:4(5Z,8Z,11Z,14Z)-OH(18R)); PA(20:4(8Z,11Z,14Z,17Z)/20:4(5Z,8Z,11Z,14Z)-OH(19S)); PA(20:4(8Z,11Z,14Z,17Z)/20:4(5Z,8Z,11Z,14Z)-OH(20)); PA(20:4(8Z,11Z,14Z,17Z)/20:4(6E,8Z,11Z,13E)-2OH(5S,15S)); PA(20:4(8Z,11Z,14Z,17Z)/20:4(6E,8Z,11Z,14Z)+=O(5)); PA(20:4(8Z,11Z,14Z,17Z)/20:4(6E,8Z,11Z,14Z)-OH(5S)); PA(20:4(8Z,11Z,14Z,17Z)/20:4(6Z,8E,10E,14Z)-2OH(5S,12R)); PA(20:4(8Z,11Z,14Z,17Z)/20:4(7E,9E,11Z,13E)-3OH(5S,6R,15S)); PA(20:4(8Z,11Z,14Z,17Z)/20:4(8Z,11Z,14Z,17Z)); PA(20:4(8Z,11Z,14Z,17Z)/20:4(8Z,11Z,14Z,17Z)-2OH(5S,6R)); PA(20:4(8Z,11Z,14Z,17Z)/20:5(5Z,8Z,10E,14Z,17Z)-OH(12)); PA(20:4(8Z,11Z,14Z,17Z)/20:5(5Z,8Z,11Z,14Z,16E)-OH(18)); PA(20:4(8Z,11Z,14Z,17Z)/20:5(5Z,8Z,11Z,14Z,16E)-OH(18R)); PA(20:4(8Z,11Z,14Z,17Z)/20:5(5Z,8Z,11Z,14Z,17Z)); PA(20:4(8Z,11Z,14Z,17Z)/20:5(6E,8Z,11Z,14Z,17Z)-OH(5)); PA(20:4(8Z,11Z,14Z,17Z)/20:5(7Z,9Z,11E,13E,17Z)-3OH(5,6,15)); PA(20:4(8Z,11Z,14Z,17Z)/22:0); PA(20:4(8Z,11Z,14Z,17Z)/22:1(13Z)); PA(20:4(8Z,11Z,14Z,17Z)/22:2(13Z,16Z)); PA(20:4(8Z,11Z,14Z,17Z)/22:4(7Z,10Z,13Z,16Z)); PA(20:4(8Z,11Z,14Z,17Z)/22:5(4Z,7Z,10Z,13Z,16Z)); PA(20:4(8Z,11Z,14Z,17Z)/22:5(4Z,7Z,10Z,13Z,19Z)-O(16,17)); PA(20:4(8Z,11Z,14Z,17Z)/22:5(7Z,10Z,13Z,16Z,19Z)); PA(20:4(8Z,11Z,14Z,17Z)/22:6(4Z,7Z,10Z,12E,16Z,19Z)-OH(14)); PA(20:4(8Z,11Z,14Z,17Z)/22:6(4Z,7Z,10Z,13E,15E,19Z)-OH(17)); PA(20:4(8Z,11Z,14Z,17Z)/22:6(4Z,7Z,10Z,13Z,16Z,19Z)); PA(20:4(8Z,11Z,14Z,17Z)/22:6(4Z,7Z,11E,13Z,15E,19Z)-2OH(10S,17)); PA(20:4(8Z,11Z,14Z,17Z)/22:6(4Z,8Z,10Z,13Z,16Z,19Z)-OH(7)); PA(20:4(8Z,11Z,14Z,17Z)/22:6(5Z,7Z,10Z,13Z,16Z,19Z)-OH(4)); PA(20:4(8Z,11Z,14Z,17Z)/22:6(5Z,8E,10Z,13Z,15E,19Z)-2OH(7S, 17S)); PA(20:4(8Z,11Z,14Z,17Z)/24:0); PA(20:4(8Z,11Z,14Z,17Z)/24:1(15Z)); PA(20:4(8Z,11Z,14Z,17Z)/5-iso PGF2VI); PA(20:4(8Z,11Z,14Z,17Z)/6 keto-PGF1alpha); PA(20:4(8Z,11Z,14Z,17Z)/LTE4); PA(20:4(8Z,11Z,14Z,17Z)/PGD1); PA(20:4(8Z,11Z,14Z,17Z)/PGD2); PA(20:4(8Z,11Z,14Z,17Z)/PGE1); PA(20:4(8Z,11Z,14Z,17Z)/PGE2); PA(20:4(8Z,11Z,14Z,17Z)/PGF1alpha); PA(20:4(8Z,11Z,14Z,17Z)/PGF2alpha); PA(20:4(8Z,11Z,14Z,17Z)/PGJ2); PA(20:4(8Z,11Z,14Z,17Z)/TXB2); PA(20:5(5Z,8Z,10E,14Z,17Z)-OH(12)/10:0); PA(20:5(5Z,8Z,10E,14Z,17Z)-OH(12)/12:0); PA(20:5(5Z,8Z,10E,14Z,17Z)-OH(12)/13:0); PA(20:5(5Z,8Z,10E,14Z,17Z)-OH(12)/14:0); PA(20:5(5Z,8Z,10E,14Z,17Z)-OH(12)/14:1(9Z)); PA(20:5(5Z,8Z,10E,14Z,17Z)-OH(12)/15:0); PA(20:5(5Z,8Z,10E,14Z,17Z)-OH(12)/16:0); PA(20:5(5Z,8Z,10E,14Z,17Z)-OH(12)/16:1(9Z)); PA(20:5(5Z,8Z,10E,14Z,17Z)-OH(12)/17:0); PA(20:5(5Z,8Z,10E,14Z,17Z)-OH(12)/18:0); PA(20:5(5Z,8Z,10E,14Z,17Z)-OH(12)/18:1(11Z)); PA(20:5(5Z,8Z,10E,14Z,17Z)-OH(12)/18:1(9Z)); PA(20:5(5Z,8Z,10E,14Z,17Z)-OH(12)/18:2(9Z,11Z)); PA(20:5(5Z,8Z,10E,14Z,17Z)-OH(12)/18:2(9Z,12Z)); PA(20:5(5Z,8Z,10E,14Z,17Z)-OH(12)/18:3(6Z,9Z,12Z)); PA(20:5(5Z,8Z,10E,14Z,17Z)-OH(12)/18:3(9Z,12Z,15Z)); PA(20:5(5Z,8Z,10E,14Z,17Z)-OH(12)/18:4(6Z,9Z,12Z,15Z)); PA(20:5(5Z,8Z,10E,14Z,17Z)-OH(12)/19:0); PA(20:5(5Z,8Z,10E,14Z,17Z)-OH(12)/19:2(10Z,13Z)); PA(20:5(5Z,8Z,10E,14Z,17Z)-OH(12)/20:0); PA(20:5(5Z,8Z,10E,14Z,17Z)-OH(12)/20:1(11Z)); PA(20:5(5Z,8Z,10E,14Z,17Z)-OH(12)/20:2(11Z,14Z)); PA(20:5(5Z,8Z,10E,14Z,17Z)-OH(12)/20:3(5Z,8Z,11Z)); PA(20:5(5Z,8Z,10E,14Z,17Z)-OH(12)/20:3(8Z,11Z,14Z)); PA(20:5(5Z,8Z,10E,14Z,17Z)-OH(12)/20:4(5Z,8Z,11Z,14Z)); PA(20:5(5Z,8Z,10E,14Z,17Z)-OH(12)/20:4(8Z,11Z,14Z,17Z)); PA(20:5(5Z,8Z,10E,14Z,17Z)-OH(12)/20:5(5Z,8Z,11Z,14Z,17Z)); PA(20:5(5Z,8Z,10E,14Z,17Z)-OH(12)/21:0); PA(20:5(5Z,8Z,10E,14Z,17Z)-OH(12)/22:0); PA(20:5(5Z,8Z,10E,14Z,17Z)-OH(12)/22:1(13Z)); PA(20:5(5Z,8Z,10E,14Z,17Z)-OH(12)/22:2(13Z,16Z)); PA(20:5(5Z,8Z,10E,14Z,17Z)-OH(12)/22:4(7Z,10Z,13Z,16Z)); PA(20:5(5Z,8Z,10E,14Z,17Z)-OH(12)/22:5(4Z,7Z,10Z,13Z,16Z)); PA(20:5(5Z,8Z,10E,14Z,17Z)-OH(12)/22:5(7Z,10Z,13Z,16Z,19Z)); PA(20:5(5Z,8Z,10E,14Z,17Z)-OH(12)/22:6(4Z,7Z,10Z,13Z,16Z,19Z)); PA(20:5(5Z,8Z,10E,14Z,17Z)-OH(12)/24:0); PA(20:5(5Z,8Z,10E,14Z,17Z)-OH(12)/24:1(15Z)); PA(20:5(5Z,8Z,10E,14Z,17Z)-OH(12)/2:0); PA(20:5(5Z,8Z,10E,14Z,17Z)-OH(12)/8:0); PA(20:5(5Z,8Z,10E,14Z,17Z)-OH(12)/a-13:0); PA(20:5(5Z,8Z,10E,14Z,17Z)-OH(12)/a-15:0); PA(20:5(5Z,8Z,10E,14Z,17Z)-OH(12)/a-17:0); PA(20:5(5Z,8Z,10E,14Z,17Z)-OH(12)/a-21:0); PA(20:5(5Z,8Z,10E,14Z,17Z)-OH(12)/a-25:0); PA(20:5(5Z,8Z,10E,14Z,17Z)-OH(12)/i-12:0); PA(20:5(5Z,8Z,10E,14Z,17Z)-OH(12)/i-13:0); PA(20:5(5Z,8Z,10E,14Z,17Z)-OH(12)/i-14:0); PA(20:5(5Z,8Z,10E,14Z,17Z)-OH(12)/i-15:0); PA(20:5(5Z,8Z,10E,14Z,17Z)-OH(12)/i-16:0); PA(20:5(5Z,8Z,10E,14Z,17Z)-OH(12)/i-17:0); PA(20:5(5Z,8Z,10E,14Z,17Z)-OH(12)/i-18:0); PA(20:5(5Z,8Z,10E,14Z,17Z)-OH(12)/i-19:0); PA(20:5(5Z,8Z,10E,14Z,17Z)-OH(12)/i-20:0); PA(20:5(5Z,8Z,10E,14Z,17Z)-OH(12)/i-21:0); PA(20:5(5Z,8Z,10E,14Z,17Z)-OH(12)/i-22:0); PA(20:5(5Z,8Z,10E,14Z,17Z)-OH(12)/i-24:0); PA(20:5(5Z,8Z,10E,14Z,17Z)-OH(12)/P-16:0); PA(20:5(5Z,8Z,11Z,14Z,16E)-OH(18)/10:0); PA(20:5(5Z,8Z,11Z,14Z,16E)-OH(18)/12:0); PA(20:5(5Z,8Z,11Z,14Z,16E)-OH(18)/13:0)